# Metabolic pathways - Cololabis saira (Pacific saury) (part 4 of 13)
KEGG pathway csai01100
Organism: Cololabis saira (Pacific saury) (Eukaryotes > Animals > Fishes > other Teleostei)
Genes are placed on KEGG's reference pathway by orthology. The organism may not use every step.

## Coenzyme A biosynthesis, pantothenate => CoA (module M00120, complete in this genome)
4. Pantetheine 4'-phosphate <=> Dephospho-CoA. ATP + Pantetheine 4'-phosphate <=> Diphosphate + Dephospho-CoA (R03035, EC 2.7.7.3). Catalysed by phosphopantetheine adenylyltransferase / dephospho-CoA kinase: coasy (133418945).
5. Dephospho-CoA <=> CoA. ATP + Dephospho-CoA <=> ADP + CoA (R00130, EC 2.7.1.24). Catalysed by dephospho-CoA kinase: dcakd (133418961); phosphopantetheine adenylyltransferase / dephospho-CoA kinase: coasy.

## Sphingosine biosynthesis (module M00099, complete in this genome)
1. Palmitoyl-CoA <=> 3-Dehydrosphinganine. Palmitoyl-CoA + L-Serine <=> 3-Dehydrosphinganine + CoA + CO2 (R01281, EC 2.3.1.50). Catalysed by serine palmitoyltransferase: sptlc1 (133455477), 133462240, sptlc3 (133463654), 133464909.
2. 3-Dehydrosphinganine <=> Sphinganine. Sphinganine + NADP+ <=> 3-Dehydrosphinganine + NADPH + H+ (R02978, EC 1.1.1.102). Catalysed by 3-dehydrosphinganine reductase: kdsr (133452738).
3. Sphinganine <=> Dihydroceramide. Acyl-CoA + Sphinganine <=> CoA + Dihydroceramide (R06517, EC 2.3.1.291, 2.3.1.297, 2.3.1.298, 2.3.1.299). Catalysed by sphingoid base N-stearoyltransferase: cers1 (133458427); sphingoid base N-palmitoyltransferase: cers6 (133446453), cers5 (133448365), 133457065; very-long-chain ceramide synthase: cers2b (133432895), 133451909, cers4a (133458436), cers2a (133461341); very-long-chain ceramide synthase / ultra-long-chain ceramide synthase: cers3b (133444760), cers3a (133457048).
4. Dihydroceramide <=> N-Acylsphingosine. Dihydroceramide + 2 Ferrocytochrome b5 + Oxygen + 2 H+ <=> N-Acylsphingosine + 2 Ferricytochrome b5 + 2 H2O (R06519, EC 1.14.19.17). Catalysed by sphingolipid 4-desaturase/C4-monooxygenase: degs2 (133462799), degs1 (133463821).
5. N-Acylsphingosine <=> Sphingosine. N-Acylsphingosine + H2O <=> Fatty acid + Sphingosine (R01494, EC 3.5.1.23). Catalysed by alkaline ceramidase: acer1 (133457885), acer2 (133459176); acid ceramidase: asah1b (133441545); neutral ceramidase: asah2 (133418927).

## N-glycan precursor trimming (module M00073, complete in this genome)
1. (Glc)3 (GlcNAc)2 (Man)9 (Asn)1 <=> (Glc)2 (GlcNAc)2 (Man)9 (Asn)1. H2O + G00009 <=> beta-D-Glucose + G00171 (R05979, EC 3.2.1.106). Catalysed by mannosyl-oligosaccharide glucosidase: mogs (133435960).
2. (Glc)2 (GlcNAc)2 (Man)9 (Asn)1 <=> (Glc)1 (GlcNAc)2 (Man)9 (Asn)1. H2O + G00171 <=> D-Glucose + G00010 (R05980, EC 3.2.1.207). Catalysed by mannosyl-oligosaccharide alpha-1,3-glucosidase: ganabb (133447028).
3. (Glc)1 (GlcNAc)2 (Man)9 (Asn)1 <=> (GlcNAc)2 (Man)9 (Asn)1. H2O + G00010 <=> D-Glucose + G00011 (R05981, EC 3.2.1.207). Catalysed by mannosyl-oligosaccharide alpha-1,3-glucosidase: ganabb.
4. (GlcNAc)2 (Man)9 (Asn)1 <=> (GlcNAc)2 (Man)8 (Asn)1. H2O + G00011 <=> D-Mannose + G10694 (R06722, EC 3.2.1.209). Catalysed by endoplasmic reticulum Man9GlcNAc2 1,2-alpha-mannosidase: man1b1a (133455434).
5. (GlcNAc)2 (Man)8 (Asn)1 <=> (GlcNAc)2 (Man)5 (Asn)1. G10694 + 3 H2O <=> G00012 + 3 D-Mannose (R12479, EC 3.2.1.113). Catalysed by mannosyl-oligosaccharide alpha-1,2-mannosidase: man1a1 (133418644), 133437352, man1a2 (133445827).

## Keratan sulfate degradation (module M00079, complete in this genome)
1. Keratan sulfate <=> (Gal)2 (GlcNAc)2 (S)3. Reaction R07805. No gene is listed for this step.
2. (Gal)2 (GlcNAc)2 (S)3 <=> (Gal)2 (GlcNAc)2 (S)2. G01945 + H2O <=> G01977 + Sulfate (R07806, EC 3.1.6.4). Catalysed by N-acetylgalactosamine-6-sulfatase: galns (133461121).
3. (Gal)2 (GlcNAc)2 (S)2 <=> (Gal)1 (GlcNAc)2 (S)2. G01977 + H2O <=> G13073 + D-Galactose (R07807, EC 3.2.1.23). Catalysed by beta-galactosidase: glb1 (133435280).
4. (Gal)1 (GlcNAc)2 (S)2 <=> (Gal)1 (GlcNAc)2 (S)1. G13073 + H2O <=> G13074 + Sulfate (R07808, EC 3.1.6.14). Catalysed by N-acetylglucosamine-6-sulfatase: gnsa, gnsb.
5. (Gal)1 (GlcNAc)2 (S)1 <=> (Gal)1 (GlcNAc)1 (S)1. G13074 + H2O <=> G01391 + N-Acetyl-D-glucosamine (R07809, EC 3.2.1.52). Catalysed by hexosaminidase: hexa (133444735), hexb (133455019).
* Alternative to steps 4-5: (Gal)1 (GlcNAc)2 (S)2 <=> (Gal)1 (GlcNAc)1 (S)1. G13073 + H2O <=> G01391 + N-Acetyl-D-glucosamine 6-sulfate (R07810, EC 3.2.1.52). Catalysed by hexosaminidase: hexa, hexb.

## Molybdenum cofactor biosynthesis, GTP => molybdenum cofactor (module M00880, complete in this genome)
1. GTP <=> (8S)-3',8-Cyclo-7,8-dihydroguanosine 5'-triphosphate. GTP + S-Adenosyl-L-methionine + Reduced acceptor <=> (8S)-3',8-Cyclo-7,8-dihydroguanosine 5'-triphosphate + 5'-Deoxyadenosine + L-Methionine + Acceptor (R09394, EC 4.1.99.22). Catalysed by GTP 3',8-cyclase / cyclic pyranopterin monophosphate synthase: mocs1 (133462589).
2. (8S)-3',8-Cyclo-7,8-dihydroguanosine 5'-triphosphate <=> Precursor Z. (8S)-3',8-Cyclo-7,8-dihydroguanosine 5'-triphosphate + H2O <=> Precursor Z + Diphosphate (R11372, EC 4.6.1.17). Catalysed by GTP 3',8-cyclase / cyclic pyranopterin monophosphate synthase: mocs1.
3. Precursor Z <=> Molybdopterin. Precursor Z + 2 Thiocarboxy-[sulfur-carrier protein] <=> Molybdopterin + 2 Sulfur-carrier protein (R09395, EC 2.8.1.12). Catalysed by molybdopterin synthase catalytic subunit: 133454801.
4. Molybdopterin <=> Adenylated molybdopterin. ATP + Molybdopterin <=> Diphosphate + Adenylated molybdopterin (R09726, EC 2.7.7.75). Catalysed by gephyrin: gphna (133462894), gphnb (133464573).
5. Adenylated molybdopterin <=> Molybdoenzyme molybdenum cofactor. Adenylated molybdopterin + Molybdate <=> Molybdoenzyme molybdenum cofactor + AMP + H2O (R09735, EC 2.10.1.1). Catalysed by gephyrin: gphna, gphnb.

## Guanine ribonucleotide degradation, GMP => Urate (module M00959, complete in this genome)
1. GMP <=> Guanosine. GMP + H2O <=> Guanosine + Orthophosphate (R01227, EC 3.1.3.5). Catalysed by 5'-nucleotidase: nt5c1aa, 133462460.
2. Guanosine <=> Guanine. Guanosine + Orthophosphate <=> Guanine + alpha-D-Ribose 1-phosphate (R02147, EC 2.4.2.1). Catalysed by purine-nucleoside phosphorylase: pnp5a, pnp4b, pnp6, pnp4a, 133452524; purine-nucleoside/S-methyl-5'-thioadenosine phosphorylase / adenosine deaminase: lacc1.
3. Guanine <=> Xanthine. Guanine + H2O <=> Xanthine + Ammonia (R01676, EC 3.5.4.3). Catalysed by guanine deaminase: gda (133450363).
4. Xanthine <=> Urate. Reaction R02103 (xdh), as in step 7 of module M00958. Alternatively: Reaction R02107 (xdh), as in step 7 of module M00958.

## CMP-Neu5Ac/Neu5Gc biosynthesis, animals, UDP-GlcNAc => CMP-Neu5Ac => CMP-Neu5Gc (module M00955, complete in this genome)
1. UDP-N-acetyl-alpha-D-glucosamine <=> N-Acetyl-D-mannosamine. UDP-N-acetyl-alpha-D-glucosamine + H2O <=> N-Acetyl-D-mannosamine + UDP (R00414, EC 3.2.1.183). Catalysed by bifunctional UDP-N-acetylglucosamine 2-epimerase / N-acetylmannosamine kinase: gne (133444325).
2. N-Acetyl-D-mannosamine <=> N-Acetyl-D-mannosamine 6-phosphate. ATP + N-Acetyl-D-mannosamine <=> ADP + N-Acetyl-D-mannosamine 6-phosphate (R02705, EC 2.7.1.60). Catalysed by bifunctional UDP-N-acetylglucosamine 2-epimerase / N-acetylmannosamine kinase: gne.
3. N-Acetyl-D-mannosamine 6-phosphate <=> N-Acetylneuraminate 9-phosphate. N-Acetylneuraminate 9-phosphate + Orthophosphate <=> N-Acetyl-D-mannosamine 6-phosphate + Phosphoenolpyruvate + H2O (R04435, EC 2.5.1.56, 2.5.1.57). Catalysed by sialic acid synthase: nansa (133444310).
4. N-Acetylneuraminate 9-phosphate <=> N-Acetylneuraminate. N-Acetylneuraminate 9-phosphate + H2O <=> N-Acetylneuraminate + Orthophosphate (R01805, EC 3.1.3.29). Catalysed by N-acylneuraminate-9-phosphatase: nanp (133463491).
5. N-Acetylneuraminate <=> CMP-N-acetylneuraminate. CTP + N-Acetylneuraminate <=> Diphosphate + CMP-N-acetylneuraminate (R01117, EC 2.7.7.43). Catalysed by N-acylneuraminate/3-deoxy-D-glycero-D-galacto-nononate cytidylyltransferase: cmasa (133420822).
6. CMP-N-acetylneuraminate <=> CMP-N-glycoloylneuraminate. Reaction R01115. No gene is listed for this step.

## Thyroid hormone biosynthesis, tyrosine => triiodothyronine/thyroxine (module M00043, complete in this genome)
1. L-Tyrosine <=> 3-Iodo-L-tyrosine. Hydroiodic acid + 3-Iodo-L-tyrosine <=> Iodine + L-Tyrosine (R03539, EC 1.11.1.8). Catalysed by thyroid peroxidase: epx (133444161), 133462180.
2. 3-Iodo-L-tyrosine <=> 3,5-Diiodo-L-tyrosine. Hydroiodic acid + 3,5-Diiodo-L-tyrosine <=> 3-Iodo-L-tyrosine + Iodine (R03973, EC 1.11.1.8). Catalysed by thyroid peroxidase: epx, 133462180.
3. 3,5-Diiodo-L-tyrosine <=> Triiodothyronine. 3-Iodo-L-tyrosine + 3,5-Diiodo-L-tyrosine + Hydrogen peroxide <=> Triiodothyronine + Dehydroalanine + 2 H2O (R03953, EC 1.11.1.8). Catalysed by thyroid peroxidase: epx, 133462180.
4. From the product of step 2: 3,5-Diiodo-L-tyrosine <=> Thyroxine. 2 3,5-Diiodo-L-tyrosine + Hydrogen peroxide <=> Thyroxine + Dehydroalanine + 2 H2O (R03208, EC 1.11.1.8). Catalysed by thyroid peroxidase: epx, 133462180.

## Methionine degradation (module M00035, complete in this genome)
1. L-Methionine <=> S-Adenosyl-L-methionine. Reaction R00177 (133419320, mat2ab, 133454595, 133455045, mat2aa, mat2b, mat1a), as in step 1 of module M00034.
2. S-Adenosyl-L-methionine <=> S-Adenosyl-L-homocysteine. S-Adenosyl-L-methionine + DNA cytosine <=> S-Adenosyl-L-homocysteine + 5-Methylcytosine in DNA (R04858, EC 2.1.1.37). Catalysed by DNA (cytosine-5)-methyltransferase 1: dnmt1 (133421486); DNA (cytosine-5)-methyltransferase 3: dnmt3ab (133462782), 133464704.
3. S-Adenosyl-L-homocysteine <=> L-Homocysteine. S-Adenosyl-L-homocysteine + H2O <=> Adenosine + L-Homocysteine (R00192, EC 3.13.2.1). Catalysed by adenosylhomocysteinase: ahcyl2b (133424513), 133444363, ahcy (133448259), 133448496, ahcyl1 (133457252).
4. L-Serine + L-Homocysteine <=> L-Cystathionine. L-Serine + L-Homocysteine <=> L-Cystathionine + H2O (R01290, EC 4.2.1.22). Catalysed by cystathionine beta-synthase: 133425040, cbsb (133445564).

## Adenine ribonucleotide biosynthesis, IMP => ADP,ATP (module M00049, complete in this genome)
1. IMP <=> N6-(1,2-Dicarboxyethyl)-AMP. GTP + IMP + L-Aspartate <=> GDP + Orthophosphate + N6-(1,2-Dicarboxyethyl)-AMP (R01135, EC 6.3.4.4). Catalysed by adenylosuccinate synthase: adss2l (133459772), adss1 (133462923), adss2 (133463924).
2. N6-(1,2-Dicarboxyethyl)-AMP <=> AMP. N6-(1,2-Dicarboxyethyl)-AMP <=> Fumarate + AMP (R01083, EC 4.3.2.2). Catalysed by adenylosuccinate lyase: adsl.
3. AMP => ADP. ATP + AMP <=> 2 ADP (R00127, EC 2.7.4.3). Catalysed by adenylate kinase: 133418648, ak8 (133451312), ak5 (133451899), ak1 (133454524), ak4 (133458619), ak2 (133460661), ak7b (133462226); adenylate kinase: ak6 (133451219); adenylate/nucleoside-diphosphate kinase: ak9. Alternatively: Nucleoside triphosphate + AMP <=> NDP + ADP (R00333, EC 2.7.4.10). Catalysed by nucleoside-triphosphate--adenylate kinase: ak3 (133455335).
4. ADP <=> ATP. ATP + NDP <=> ADP + Nucleoside triphosphate (R00331, EC 2.7.4.6). Catalysed by nucleoside-diphosphate kinase: 133418817, nme3, nme4, 133422710, nme7, nme6; adenylate/nucleoside-diphosphate kinase: ak9.

## Inositol phosphate metabolism, PI=> PIP2 => Ins(1,4,5)P3 => Ins(1,3,4,5)P4 (module M00130, complete in this genome)
1. 1-Phosphatidyl-D-myo-inositol <=> 1-Phosphatidyl-1D-myo-inositol 4-phosphate. ATP + 1-Phosphatidyl-D-myo-inositol <=> ADP + 1-Phosphatidyl-1D-myo-inositol 4-phosphate (R03361, EC 2.7.1.67). Catalysed by phosphatidylinositol 4-kinase A: pi4kab (133450682), pi4kaa (133455119); phosphatidylinositol 4-kinase type 2: pi4k2a (133443432), pi4k2b (133449142); phosphatidylinositol 4-kinase B: pi4kb (133440540), 133461178.
2. 1-Phosphatidyl-1D-myo-inositol 4-phosphate <=> 1-Phosphatidyl-D-myo-inositol 4,5-bisphosphate. ATP + 1-Phosphatidyl-1D-myo-inositol 4-phosphate <=> ADP + 1-Phosphatidyl-D-myo-inositol 4,5-bisphosphate (R03469, EC 2.7.1.68). Catalysed by 1-phosphatidylinositol-4-phosphate 5-kinase: 133431908, pip5k1bb (133450425), 133452607, pip5k1ba (133455450), pip5k1ca (133458163), 133461407.
3. 1-Phosphatidyl-D-myo-inositol 4,5-bisphosphate <=> D-myo-Inositol 1,4,5-trisphosphate. 1-Phosphatidyl-D-myo-inositol 4,5-bisphosphate + H2O <=> D-myo-Inositol 1,4,5-trisphosphate + 1,2-Diacyl-sn-glycerol (R03435, EC 3.1.4.11). Catalysed by phosphatidylinositol phospholipase C, gamma-1: plcg1 (133457101), 133458677; phosphatidylinositol phospholipase C, delta: 133419715, 133419720, plcd3a (133421807), plcd1a (133423614), 133425113, 133425169, plcd4b (133446094), plcd1b (133453141); phosphatidylinositol phospholipase C, beta: 133418720, plcb3 (133420813), plcb2 (133462872), plcb1 (133463587), plcb1l (133464380); phosphatidylinositol phospholipase C, gamma-2: plcg2 (133443937); phosphatidylinositol phospholipase C, epsilon: plce1 (133419472); phosphatidylinositol phospholipase C, zeta: 133443765; phosphatidylinositol phospholipase C, eta: plch1 (133441832), plch2b (133448645), plch2a (133456892).
4. D-myo-Inositol 1,4,5-trisphosphate <=> 1D-myo-Inositol 1,3,4,5-tetrakisphosphate. ATP + D-myo-Inositol 1,4,5-trisphosphate <=> ADP + 1D-myo-Inositol 1,3,4,5-tetrakisphosphate (R03433, EC 2.7.1.127). Catalysed by 1D-myo-inositol-triphosphate 3-kinase: itpkcb (133441791), si:ch73-22a13.3 (133447618), itpka (133462517), itpkb (133464706).

## Glycosaminoglycan biosynthesis, linkage tetrasaccharide (module M00057, complete in this genome)
1. [Protein]-L-serine <=> (Xyl)1 (Ser)1. UDP-D-xylose + [Protein]-L-serine <=> UDP + G00154 (R05925, EC 2.4.2.26). Catalysed by protein xylosyltransferase: 133421897, xylt2 (133422737), xylt1 (133445329).
2. (Xyl)1 (Ser)1 <=> (Gal)1 (Xyl)1 (Ser)1. UDP-D-galactose + G00154 <=> UDP + G00155 (R05926, EC 2.4.1.133). Catalysed by xylosylprotein 4-beta-galactosyltransferase: b4galt7 (133446769).
3. (Gal)1 (Xyl)1 (Ser)1 <=> (Gal)2 (Xyl)1 (Ser)1. UDP-D-galactose + G00155 <=> UDP + G00156 (R05927, EC 2.4.1.134). Catalysed by galactosylxylosylprotein 3-beta-galactosyltransferase: b3galt6 (133448814).
4. (Gal)2 (Xyl)1 (Ser)1 <=> (Gal)2 (GlcA)1 (Xyl)1 (Ser)1. UDP-D-glucuronate + G00156 <=> UDP + G00157 (R05928, EC 2.4.1.135). Catalysed by galactosylgalactosylxylosylprotein 3-beta-glucuronosyltransferase 3: b3gat3 (133419951).

## Melatonin biosynthesis, animals, tryptophan => serotonin => melatonin (module M00037, complete in this genome)
1. L-Tryptophan <=> 5-Hydroxy-L-tryptophan. Tetrahydrobiopterin + L-Tryptophan + Oxygen <=> 5-Hydroxy-L-tryptophan + Dihydrobiopterin + H2O (R01814, EC 1.14.16.4). Catalysed by tryptophan 5-monooxygenase: tph1a (133444137), tph2 (133444816), 133457766.
2. 5-Hydroxy-L-tryptophan <=> Serotonin. 5-Hydroxy-L-tryptophan <=> Serotonin + CO2 (R02701, EC 4.1.1.28). Catalysed by aromatic-L-amino-acid/L-tryptophan decarboxylase: ddc.
3. Serotonin <=> N-Acetylserotonin. Acetyl-CoA + Serotonin <=> CoA + N-Acetylserotonin (R02911, EC 2.3.1.87). Catalysed by arylalkylamine N-acetyltransferase: 133421525, aanat2 (133422430).
4. N-Acetylserotonin <=> Melatonin. S-Adenosyl-L-methionine + N-Acetylserotonin <=> S-Adenosyl-L-homocysteine + Melatonin (R03130, EC 2.1.1.4). Catalysed by acetylserotonin O-methyltransferase: asmt (133446478), asmt2 (133462244).

## Histidine degradation, histidine => N-formiminoglutamate => glutamate (module M00045, complete in this genome)
1. L-Histidine <=> Urocanate. L-Histidine <=> Urocanate + Ammonia (R01168, EC 4.3.1.3). Catalysed by histidine ammonia-lyase: hal (133444612).
2. Urocanate <=> 4-Imidazolone-5-propanoate. 4-Imidazolone-5-propanoate <=> Urocanate + H2O (R02914, EC 4.2.1.49). Catalysed by urocanate hydratase: uroc1 (133448679).
3. 4-Imidazolone-5-propanoate <=> N-Formimino-L-glutamate. 4-Imidazolone-5-propanoate + H2O <=> N-Formimino-L-glutamate (R02288, EC 3.5.2.7). Catalysed by imidazolonepropionase: amdhd1 (133424049).
4. N-Formimino-L-glutamate <=> N-Formyl-L-glutamate. Reaction R02286. No gene is listed for this step.
5. N-Formyl-L-glutamate <=> L-Glutamate. Reaction R00525. No gene is listed for this step.
* Alternative to steps 4-5: N-Formimino-L-glutamate <=> L-Glutamate. 5-Formiminotetrahydrofolate + L-Glutamate <=> Tetrahydrofolate + N-Formimino-L-glutamate (R02287, EC 2.1.2.5). Catalysed by glutamate formiminotransferase / formiminotetrahydrofolate cyclodeaminase: 133424977, 133425281.

## Glycine cleavage system (module M00621, complete in this genome)
1. Glycine + Lipoylprotein <=> [Protein]-S8-aminomethyldihydrolipoyllysine + CO2 (R03425, EC 1.4.4.2). Catalysed by glycine cleavage system P protein (glycine dehydrogenase): gldc (133450732).
2. [Protein]-S8-aminomethyldihydrolipoyllysine + Tetrahydrofolate <=> Dihydrolipoylprotein + 5,10-Methylenetetrahydrofolate + Ammonia (R04125, EC 2.1.2.10). Catalysed by glycine cleavage system T protein (aminomethyltransferase): amt (133457388).
3. Dihydrolipoylprotein <=> Lipoylprotein. Dihydrolipoylprotein + NAD+ <=> Lipoylprotein + NADH + H+ (R03815, EC 1.8.1.4). Catalysed by dihydrolipoyl dehydrogenase: dldh.
4. From the substrate of step 2: Glycine + Tetrahydrofolate <=> Ammonia + 5,10-Methylenetetrahydrofolate. Glycine + Tetrahydrofolate + NAD+ <=> 5,10-Methylenetetrahydrofolate + Ammonia + CO2 + NADH + H+ (R01221, EC 1.4.1.27). Catalysed by glycine cleavage system P protein (glycine dehydrogenase): gldc; dihydrolipoyl dehydrogenase: dldh; glycine cleavage system T protein (aminomethyltransferase): amt; glycine cleavage system H protein: gcshb (133420745), gcsha (133444765).

## Galactose degradation, Leloir pathway, galactose => alpha-D-glucose-1P (module M00632, complete in this genome)
1. D-Galactose <=> alpha-D-Galactose (R10619, EC 5.1.3.3). Catalysed by aldose 1-epimerase: galm (133463670).
2. alpha-D-Galactose <=> alpha-D-Galactose 1-phosphate. ATP + alpha-D-Galactose <=> ADP + alpha-D-Galactose 1-phosphate (R01092, EC 2.7.1.6). Catalysed by galactokinase: galk1 (133419755).
3. alpha-D-Galactose 1-phosphate + UDP-glucose <=> UDP-alpha-D-galactose + D-Glucose 1-phosphate. UDP-glucose + alpha-D-Galactose 1-phosphate <=> D-Glucose 1-phosphate + UDP-alpha-D-galactose (R00955, EC 2.7.7.12). Catalysed by UDPglucose--hexose-1-phosphate uridylyltransferase: galt (133455382).
4. UDP-alpha-D-galactose <=> UDP-glucose. UDP-glucose <=> UDP-alpha-D-galactose (R00291, EC 5.1.3.2). Catalysed by UDP-glucose 4-epimerase: gale (133462655).

## Sulfoglycolipids biosynthesis, ceramide/1-alkyl-2-acylglycerol => sulfatide/seminolipid (module M00067, complete in this genome)
1. N-Acylsphingosine <=> Galactosylceramide. UDP-alpha-D-galactose + N-Acylsphingosine <=> UDP + Galactosylceramide (R01500, EC 2.4.1.47). Catalysed by ceramide galactosyltransferase: ugt8 (133462816).
2. Galactosylceramide <=> Sulfatide. 3'-Phosphoadenylyl sulfate + Galactosylceramide <=> Adenosine 3',5'-bisphosphate + Sulfatide (R04017, EC 2.8.2.11). Catalysed by galactosylceramide sulfotransferase: 133422406, gal3st1a (133451054), gal3st1b (133454652).
3. New starting compound: 1-Alkyl-2-acylglycerol <=> Galactosyl-1-alkyl-2-acylglycerol. 1-Alkyl-2-acylglycerol + UDP-alpha-D-galactose <=> Galactosyl-1-alkyl-2-acylglycerol + UDP (R10804, EC 2.4.1.47). Catalysed by ceramide galactosyltransferase: ugt8.
4. Galactosyl-1-alkyl-2-acylglycerol <=> Seminolipid. 3'-Phosphoadenylyl sulfate + Galactosyl-1-alkyl-2-acylglycerol <=> Adenosine 3',5'-bisphosphate + Seminolipid (R10805, EC 2.8.2.11). Catalysed by galactosylceramide sulfotransferase: 133422406, gal3st1a, gal3st1b.

## Dermatan sulfate degradation (module M00076, complete in this genome)
1. Dermatan sulfate <=> (GalNAc)2 (GlcA)1 (LIdoA)1 (S)3. Reaction R07820. No gene is listed for this step.
2. (GalNAc)2 (GlcA)1 (LIdoA)1 (S)3 <=> (GalNAc)2 (GlcA)1 (LIdoA)1 (S)2. G13041 + H2O <=> G13042 + Sulfate (R07821, EC 3.1.6.13). Catalysed by iduronate 2-sulfatase: ids.
3. (GalNAc)2 (GlcA)1 (LIdoA)1 (S)2 <=> (GalNAc)2 (GlcA)1 (S)2. G13042 + H2O <=> G12336 + L-Iduronic acid (R07822, EC 3.2.1.76). Catalysed by L-iduronidase: idua.
4. (GalNAc)2 (GlcA)1 (S)2 <=> (GalNAc)2 (GlcA)1 (S)1. G12336 + H2O <=> G13043 + Sulfate (R07823, EC 3.1.6.12). Catalysed by arylsulfatase B: arsb (133454435).
5. (GalNAc)2 (GlcA)1 (S)1 <=> DWA-2. G13043 + H2O <=> DWA-2 + N-Acetylgalactosamine (R07824, EC 3.2.1.35). Catalysed by hyaluronoglucosaminidase: hyal4 (133444435), hyal6 (133444792), spam1 (133444793), 133444794, hyal2b (133448560), hyal2a (133448633), hyal1 (133448636), hyal3 (133457389), si:dkey-72l14.3 (133457432).

## Fatty acid biosynthesis, initiation (module M00082, complete in this genome)
1. Acetyl-CoA <=> Malonyl-CoA. ATP + Acetyl-CoA + HCO3- <=> ADP + Orthophosphate + Malonyl-CoA (R00742, EC 6.4.1.2). Catalysed by acetyl-CoA carboxylase / biotin carboxylase 2: acacb (133450466); acetyl-CoA carboxylase / biotin carboxylase 1: acaca (133459749).
2. Malonyl-CoA <=> Malonyl-[acyl-carrier protein]. Malonyl-CoA + Acyl-carrier protein <=> CoA + Malonyl-[acyl-carrier protein] (R01626, EC 2.3.1.39, 2.3.1.85). Catalysed by [acyl-carrier-protein] S-malonyltransferase: mcat (133424350); fatty acid synthase, animal type: 133419447, fasn.
3. From the substrate of step 1: Acetyl-CoA <=> Acetyl-[acyl-carrier protein]. Acetyl-CoA + Acyl-carrier protein <=> CoA + Acetyl-[acyl-carrier protein] (R01624, EC 2.3.1.85). Catalysed by fatty acid synthase, animal type: 133419447, fasn.
4. Acetyl-[acyl-carrier protein] + Malonyl-[acyl-carrier protein] <=> Acetoacetyl-[acp]. Reaction R04355 (133419447, fasn, oxsm), as in step 1 of module M00083.

## Triacylglycerol biosynthesis (module M00089, complete in this genome)
1. sn-Glycerol 3-phosphate <=> 1-Acyl-sn-glycerol 3-phosphate. sn-Glycerol 3-phosphate + Acyl-CoA <=> 1-Acyl-sn-glycerol 3-phosphate + CoA (R00851, EC 2.3.1.15). Catalysed by glycerol-3-phosphate O-acyltransferase 1/2: gpam (133418859), gpat2 (133451282); glycerol-3-phosphate O-acyltransferase 3/4: 133450334, agpat9l (133450702), gpat3 (133454786), 133455266.
2. 1-Acyl-sn-glycerol 3-phosphate <=> Phosphatidate. Phosphatidate + CoA <=> 1-Acyl-sn-glycerol 3-phosphate + Acyl-CoA (R02241, EC 2.3.1.51). Catalysed by lysophosphatidate acyltransferase: agpat2 (133455015); lysocardiolipin and lysophospholipid acyltransferase: lclat1 (133462775); lysophospholipid acyltransferase 1/2: mboat1 (133426977), mboat2a (133462340); lysophosphatidic acid acyltransferase / lysophosphatidylinositol acyltransferase: agpat3 (133445672), agpat4 (133463855); lysophosphatidiate acyltransferase: agpat5 (133463773).
3. Phosphatidate <=> 1,2-Diacyl-sn-glycerol. Phosphatidate + H2O <=> 1,2-Diacyl-sn-glycerol + Orthophosphate (R02239, EC 3.1.3.4). Catalysed by phospholipid phosphatase: ppap2d (133422025), 133443884, 133450627, 133453069, plpp1a (133454934), plpp3 (133458314), plpp2b (133458364), plpp2a (133462434); phosphatidate phosphatase LPIN: 133423688, 133448862, lpin2 (133452857), lpin1a (133463583), lpin1b (133464609).
4. 1,2-Diacyl-sn-glycerol <=> Triacylglycerol. Triacylglycerol + CoA <=> 1,2-Diacyl-sn-glycerol + Acyl-CoA (R02251, EC 2.3.1.20). Catalysed by diacylglycerol O-acyltransferase 1: dgat1b (133430885), 133443909, dgat1a (133461456); diacylglycerol O-acyltransferase 2: mogat3b (133459672), dgat2 (133459860).

## UDP-GlcNAc biosynthesis, eukaryotes, Fru-6P => UDP-GlcNAc (module M00892, complete in this genome)
1. D-Fructose 6-phosphate <=> D-Glucosamine 6-phosphate. L-Glutamine + D-Fructose 6-phosphate <=> L-Glutamate + D-Glucosamine 6-phosphate (R00768, EC 2.6.1.16). Catalysed by glutamine---fructose-6-phosphate transaminase (isomerizing): gfpt2 (133446929), gfpt1 (133450346).
2. D-Glucosamine 6-phosphate <=> N-Acetyl-D-glucosamine 6-phosphate. Acetyl-CoA + D-Glucosamine 6-phosphate <=> CoA + N-Acetyl-D-glucosamine 6-phosphate (R02058, EC 2.3.1.4). Catalysed by glucosamine-phosphate N-acetyltransferase: gnpnat1 (133463448).
3. N-Acetyl-D-glucosamine 6-phosphate <=> N-Acetyl-alpha-D-glucosamine 1-phosphate (R08193, EC 5.4.2.3). Catalysed by phosphoacetylglucosamine mutase: pgm3 (133464488).
4. N-Acetyl-alpha-D-glucosamine 1-phosphate <=> UDP-N-acetyl-alpha-D-glucosamine. UTP + N-Acetyl-alpha-D-glucosamine 1-phosphate <=> Diphosphate + UDP-N-acetyl-alpha-D-glucosamine (R00416, EC 2.7.7.23). Catalysed by UDP-N-acetylglucosamine/UDP-N-acetylgalactosamine diphosphorylase: uap1l1 (133443647), uap1 (133458177).

## Proline metabolism (module M00972, complete in this genome)
1. L-Ornithine <=> L-Glutamate 5-semialdehyde. L-Ornithine + 2-Oxoglutarate <=> L-Glutamate 5-semialdehyde + L-Glutamate (R00667, EC 2.6.1.13). Catalysed by ornithine--oxo-acid transaminase: oat (133419141).
2. L-Glutamate 5-semialdehyde <=> (S)-1-Pyrroline-5-carboxylate. L-Glutamate 5-semialdehyde <=> (S)-1-Pyrroline-5-carboxylate + H2O (R03314). Non-enzymatic.
3. (S)-1-Pyrroline-5-carboxylate <=> L-Proline. L-Proline + NAD+ <=> (S)-1-Pyrroline-5-carboxylate + NADH + H+ (R01248, EC 1.5.1.2). Catalysed by pyrroline-5-carboxylate reductase: pycr1a (133421668), pycr1b (133444603), pycr3 (133457942). Alternatively: L-Proline + NADP+ <=> (S)-1-Pyrroline-5-carboxylate + NADPH + H+ (R01251, EC 1.5.1.2). Catalysed by pyrroline-5-carboxylate reductase: pycr1a, pycr1b, pycr3.
4. L-Proline <=> (S)-1-Pyrroline-5-carboxylate. L-Proline + Quinone <=> (S)-1-Pyrroline-5-carboxylate + Hydroquinone (R01253, EC 1.5.5.2). Catalysed by proline dehydrogenase: prodhb (133451471), prodha (133455237).

## GPI-anchor remodeling (module M00983, complete in this genome)
1. C22970 <=> C22971. C22970 + H2O <=> C22971 + Hexadecanoic acid (R13398, EC 3.-.-.-). Catalysed by GPI inositol-deacylase: pgap1 (133445685).
2. C22971 <=> C22963. C22971 + H2O <=> C22963 + Ethanolamine phosphate (R13399, EC 3.1.-.-). Catalysed by ethanolamine phosphate phosphodiesterase: mppe1 (133452460).
3. C22963 <=> C22964. C22963 + H2O <=> C22964 + Unsaturated fatty acid (R13394, EC 3.1.1.-). Catalysed by post-GPI attachment to proteins factor 3: pgap3 (133419179).
4. C22964 <=> C22965. C22964 + Stearoyl-CoA <=> C22965 + CoA (R13396, EC 2.3.1.-). Catalysed by post-GPI attachment to proteins factor 2: 133442423, pgap2 (133459958).

## Serine biosynthesis, glycerate-3P => serine (module M00020, complete in this genome)
1. 3-Phospho-D-glycerate <=> 3-Phosphonooxypyruvate. 3-Phospho-D-glycerate + NAD+ <=> 3-Phosphonooxypyruvate + NADH + H+ (R01513, EC 1.1.1.95). Catalysed by D-3-phosphoglycerate dehydrogenase / 2-oxoglutarate reductase: phgdh (133446449).
2. 3-Phosphonooxypyruvate <=> O-Phospho-L-serine. O-Phospho-L-serine + 2-Oxoglutarate <=> 3-Phosphonooxypyruvate + L-Glutamate (R04173, EC 2.6.1.52). Catalysed by phosphoserine aminotransferase: psat1 (133451143).
3. O-Phospho-L-serine <=> L-Serine. O-Phospho-L-serine + H2O <=> L-Serine + Orthophosphate (R00582, EC 3.1.3.3). Catalysed by phosphoserine phosphatase: psph (133441733).

## GABA (gamma-Aminobutyrate) shunt (module M00027, complete in this genome)
1. L-Glutamate <=> 4-Aminobutanoate. L-Glutamate <=> 4-Aminobutanoate + CO2 (R00261, EC 4.1.1.15). Catalysed by glutamate decarboxylase: 133423398, 133445950, 133453120.
2. 4-Aminobutanoate <=> Succinate semialdehyde. 4-Aminobutanoate + 2-Oxoglutarate <=> Succinate semialdehyde + L-Glutamate (R01648, EC 2.6.1.19). Catalysed by 4-aminobutyrate aminotransferase / (S)-3-amino-2-methylpropionate transaminase: abat (133422785).
3. Succinate semialdehyde <=> Succinate. Succinate semialdehyde + NAD+ + H2O <=> Succinate + NADH + H+ (R00713, EC 1.2.1.24). Catalysed by succinate-semialdehyde dehydrogenase: aldh5a1 (133440545).

## C10-C20 isoprenoid biosynthesis, non-plant eukaryotes (module M00367, complete in this genome)
1. Dimethylallyl diphosphate + Isopentenyl diphosphate <=> Geranyl diphosphate. Dimethylallyl diphosphate + Isopentenyl diphosphate <=> Diphosphate + Geranyl diphosphate (R01658, EC 2.5.1.1). Catalysed by farnesyl diphosphate synthase: fdps (133441031); geranylgeranyl diphosphate synthase, type III: ggps1 (133463252).
2. Geranyl diphosphate + Isopentenyl diphosphate <=> trans,trans-Farnesyl diphosphate. Geranyl diphosphate + Isopentenyl diphosphate <=> Diphosphate + trans,trans-Farnesyl diphosphate (R02003, EC 2.5.1.10). Catalysed by farnesyl diphosphate synthase: fdps; geranylgeranyl diphosphate synthase, type III: ggps1.
3. trans,trans-Farnesyl diphosphate + Isopentenyl diphosphate <=> Geranylgeranyl diphosphate. trans,trans-Farnesyl diphosphate + Isopentenyl diphosphate <=> Diphosphate + Geranylgeranyl diphosphate (R02061, EC 2.5.1.29). Catalysed by geranylgeranyl diphosphate synthase, type III: ggps1.

## Glycosaminoglycan biosynthesis, chondroitin sulfate backbone (module M00058, complete in this genome)
1. (Gal)2 (GlcA)1 (Xyl)1 (Ser)1 <=> (Gal)2 (GalNAc)1 (GlcA)1 (Xyl)1 (Ser)1. UDP-N-acetyl-D-galactosamine + G00157 <=> UDP + G00158 (R05929, EC 2.4.1.174). Catalysed by chondroitin sulfate N-acetylgalactosaminyltransferase 1/2: 133450626, csgalnact1a (133454935), csgalnact2 (133464032).
2. (Gal)2 (GalNAc)1 (GlcA)1 (Xyl)1 (Ser)1 <=> (Gal)2 (GalNAc)1 (GlcA)2 (Xyl)1 (Ser)1. UDP-D-glucuronate + G00158 <=> UDP + G00159 (R05931, EC 2.4.1.226). Catalysed by chondroitin polymerizing factor: chpfa (133445674); chondroitin polymerizing factor 2: chpf2 (133423317); chondroitin sulfate synthase: chsy3 (133455479), chsy1 (133457009).
3. (Gal)2 (GalNAc)1 (GlcA)2 (Xyl)1 (Ser)1 <=> (Gal)2 (GalNAc)2 (GlcA)2 (Xyl)1 (Ser)1. UDP-N-acetyl-D-galactosamine + G00159 <=> UDP + G00160 (R05932, EC 2.4.1.175). Catalysed by chondroitin polymerizing factor: chpfa; chondroitin sulfate synthase: chsy3, chsy1.

## Glycosaminoglycan biosynthesis, heparan sulfate backbone (module M00059, complete in this genome)
1. (Gal)2 (GlcA)1 (Xyl)1 (Ser)1 <=> (Gal)2 (GlcA)1 (GlcNAc)1 (Xyl)1 (Ser)1. UDP-N-acetyl-D-glucosamine + G00157 <=> UDP + G00162 (R05930, EC 2.4.1.223). Catalysed by alpha-1,4-N-acetylglucosaminyltransferase EXTL2: extl2 (133452693); alpha-1,4-N-acetylglucosaminyltransferase EXTL3: extl3 (133464490).
2. (Gal)2 (GlcA)1 (GlcNAc)1 (Xyl)1 (Ser)1 <=> (Gal)2 (GlcA)2 (GlcNAc)1 (Xyl)1 (Ser)1. UDP-D-glucuronate + G00162 <=> UDP + G00163 (R05935, EC 2.4.1.225). Catalysed by glucuronyl/N-acetylglucosaminyl transferase EXT1: 133418595, 133426387, ext1c (133460500), ext1b (133461261); glucuronyl/N-acetylglucosaminyl transferase EXT2: ext2 (133461580).
3. (Gal)2 (GlcA)2 (GlcNAc)1 (Xyl)1 (Ser)1 <=> (Gal)2 (GlcA)2 (GlcNAc)2 (Xyl)1 (Ser)1. UDP-N-acetyl-D-glucosamine + G00163 <=> UDP + G00164 (R05936, EC 2.4.1.224). Catalysed by alpha-1,4-N-acetylglucosaminyltransferase EXTL3: extl3.

## Creatine pathway (module M00047, complete in this genome)
1. L-Arginine <=> Guanidinoacetate. L-Arginine + Glycine <=> L-Ornithine + Guanidinoacetate (R00565, EC 2.1.4.1). Catalysed by glycine amidinotransferase: gatm (133459967).
2. Guanidinoacetate <=> Creatine. S-Adenosyl-L-methionine + Guanidinoacetate <=> S-Adenosyl-L-homocysteine + Creatine (R01883, EC 2.1.1.2). Catalysed by guanidinoacetate N-methyltransferase: gamt (133457850).
3. Creatine <=> Phosphocreatine. ATP + Creatine <=> ADP + Phosphocreatine (R01881, EC 2.7.3.2). Catalysed by creatine kinase: 133443630, 133443639, 133450650, ckmt2a (133455122), ckba (133461863), 133464520; creatine kinase M-type: ckmb (133441502), zgc:172076 (133447640), ckma (133460128).
4. Phosphocreatine <=> Creatinine. Phosphocreatine <=> Creatinine + Orthophosphate (R07420). Non-enzymatic.

## Proline biosynthesis, glutamate => proline (module M00015, complete in this genome)
1. L-Glutamate <=> L-Glutamyl 5-phosphate. ATP + L-Glutamate <=> ADP + L-Glutamyl 5-phosphate (R00239, EC 2.7.2.11). Catalysed by delta-1-pyrroline-5-carboxylate synthetase: aldh18a1 (133419723), 133463318.
2. L-Glutamyl 5-phosphate <=> L-Glutamate 5-semialdehyde. L-Glutamate 5-semialdehyde + Orthophosphate + NADP+ <=> L-Glutamyl 5-phosphate + NADPH + H+ (R03313, EC 1.2.1.41). Catalysed by delta-1-pyrroline-5-carboxylate synthetase: aldh18a1, 133463318.
